Carbon fixation in photosynthetic organisms in Bacteroidales bacterium UBA3681
Subsystem of 1950498.0 (lanl/friendlyNets), a genome-scale metabolic model of Bacteroidales bacterium UBA3681. It holds 4 reactions and 5 genes.
The model file names no subsystems; reactions are grouped by the subsystem or pathway that their identifiers have in BiGG, VMH, KEGG or MetaCyc, so a group may be only a fragment of its pathway.

- Sedoheptulose 1,7-bisphosphate <=> D-Erythrose4-phosphate + Glycerone-phosphate in the cytosol. Sedoheptulose 1,7-bisphosphate D-glyceraldehyde-3-phosphate-lyase (EC 4.1.2.-, 4.1.2.13), encoded by MDA3823259.1.
- D-fructose-6-phosphate + Glyceraldehyde3-phosphate <=> D-Xylulose5-phosphate + D-Erythrose4-phosphate in the cytosol. D-Fructose 6-phosphate:D-glyceraldehyde-3-phosphate glycolaldehyde transferase (EC 2.2.1.1), encoded by MDA3824085.1 or MDA3821252.1 or MDA3823165.1.
- Phosphate + D-fructose-6-phosphate => H2O + Acetylphosphate + D-Erythrose4-phosphate in the cytosol. D-fructose-6-phosphate D-erythrose-4-phosphate-lyase (adding phosphate; acetyl-phosphate-forming) (EC 4.1.2.22), encoded by MDA3823457.1.
- 6-O-phosphonato-beta-D-fructofuranose + Phosphate => H2O + Acetylphosphate + D-Erythrose4-phosphate in the cytosol. D-fructose-6-phosphate D-erythrose-4-phosphate-lyase (adding phosphate, acetyl-phosphate-forming) (EC 4.1.2.22), no gene assigned.